P1_A1 (Mvgnu/glyclact): Carbohydrate Metabolism
Organism: an organism or community that the file does not name
7 reactions and 7 genes.
The model file names no subsystems; reactions are grouped by the subsystem or pathway that their identifiers have in BiGG, VMH, KEGG or MetaCyc, so a group may be only a fragment of its pathway.

reaction | equation | compartment | EC | gene rule | PMID
ACLDC: Acetolactate decarboxylase | (S)-2-Acetolactate + H+ -> R Acetoin + CO2 | cytosol | 4.1.1.5 | MBNKMGEK_02767 | -
ACOAM: Acetate CoA ligase AMP-forming | Acetate + ATP -> Acetyl adenylate + Diphosphate | cytosol | - | MBNKMGEK_03927 | -
AACLAM: Acetyl adenylate CoA ligase AMP-forming | Acetyl adenylate + Coenzyme A <-> Acetyl-CoA + AMP | cytosol | - | MBNKMGEK_03927 | -
AMANK_1: N-acetyl-D-mannosamine kinase | N-Acetyl-D-mannosamine + ATP -> N-Acetyl-D-mannosamine 6-phosphate + ADP + H+ | cytosol | - | MBNKMGEK_01868 | -
CO23OC: Catechol oxygen 2 3-oxidoreductasedecyclizing | Catechol + O2 -> 2-Hydroxymuconate semialdehyde | cytosol | - | MBNKMGEK_01588 | -
GNK_1: Gluconokinase | ATP + D-Gluconate -> 6-Phospho-D-gluconate + ADP + H+ | cytosol | - | MBNKMGEK_01739 | -
PGLYCP_1: Phosphoglycolate phosphatase | 2-Phosphoglycolate + H2O -> Glycolate + Phosphate | cytosol | - | MBNKMGEK_01870 or MBNKMGEK_02043 | -